Biosynthesis of unsaturated fatty acids in Arthrobacter arilaitensis (strain DSM 16368 / CIP 108037 / JCM 13566 / Re117)
Subsystem of Path2Models BMID000000141900, a genome-scale metabolic model of Arthrobacter arilaitensis (strain DSM 16368 / CIP 108037 / JCM 13566 / Re117). It holds 10 reactions and 11 genes.
The model assigns no subsystems; reactions are grouped by the KEGG pathway of their KEGG reaction, so a group may be only a fragment of its pathway. Arrows are two-way because the pipeline did not curate directions.

1. R07762 (MNXR36453_i), EC 2.3.1.179, 2.3.1.199, 2.3.1.41
   CO(2) + 3-Oxostearoyl-[acp] + holo-[acyl-carrier protein] <=> carboxyacetyl-[acyl-carrier protein] + palmitoyl-[acyl-carrier protein]  (intracellular)
   Genes: fabF

2. R07763 (MNXR192_i), EC 1.1.1.100
   H(+) + 3-Oxostearoyl-[acp] + NADPH <=> 3-Hydroxyoctadecanoyl-[acp] + NADP(+)  (intracellular)
   Genes: AARI_RS01815 or AARI_RS08760 or AARI_RS08860

3. R07759 (MNXR60504_i), EC 1.1.1.-, 1.1.1.211, 1.1.1.330
   H(+) + 3-oxooctadecanoyl-CoA(4-) + NADPH <=> 3-hydroxyoctadecanoyl-CoA(4-) + NADP(+)  (intracellular)
   Genes: AARI_RS01815 or AARI_RS08760 or AARI_RS08860

4. R07760 (MNXR55317_i), EC 4.2.1.-, 4.2.1.134, 4.2.1.17, 4.2.1.74
   H2O + trans-2-octadecenoyl-CoA(4-) <=> 3-hydroxyoctadecanoyl-CoA(4-)  (intracellular)

5. R07950 (MNXR60587_i), EC 1.3.3.6
   FAD + (6Z,9Z,12Z,15Z,18Z)-Tetracosapentaenoyl-CoA <=> FADH2 + (2E,6Z,9Z,12Z,15Z,18Z)-Tetracosahexa-2,6,9,12,15,18-enoyl-CoA  (intracellular)
   Genes: AARI_RS08845

6. Stearoyl-CoA hydrolase (MNXR1990_i), EC 3.1.2.2, 3.1.2.20
   H2O + stearoyl-CoA(4-) <=> H(+) + CoA + stearate  (intracellular)
   Genes: AARI_RS10150

7. Palmitoyl-CoA hydrolase (MNXR1988_i), EC 3.1.2.2, 3.1.2.22
   H2O + palmitoyl-CoA <=> H(+) + palmitate + CoA  (intracellular)
   Genes: AARI_RS10150 or AARI_RS06610 or AARI_RS15185 or AARI_RS15445 or MetaCyc_GI6T_3331_MONOMER

8. R07934 (MNXR60578_i), EC 1.3.3.6
   FAD + (6Z,9Z,12Z,15Z,18Z,21Z)-Tetracosahexaenoyl-CoA <=> FADH2 + (2E,6Z,9Z,12Z,15Z,18Z,21Z)-Tetracosahepta-2,6,9,12,15,18,21-enoyl- CoA  (intracellular)
   Genes: AARI_RS08845

9. steroyl-CoA,hydrogen-donor:oxygen oxidoreductase (MNXR14994_i), EC 1.14.19.1
   2 H(+) + 2 ferrocytochrome b5 + stearoyl-CoA(4-) + dioxygen <=> 2 ferricytochrome b5 + 2 H2O + oleoyl-CoA(4-)  (intracellular)
   Genes: MetaCyc_GI6T_1415_MONOMER

10. Oleoyl-CoA hydrolase (MNXR1991_i), EC 3.1.2.-, 3.1.2.2, 3.1.2.20
   H2O + oleoyl-CoA(4-) <=> H(+) + CoA + oleate  (intracellular)
   Genes: AARI_RS10150